Cardiolipin Biosynthesis CL(14:0/15:0/16:0/i-24:0) (SMP0627237)

Organism: Rattus norvegicus
Category: Metabolite Pathway / Metabolic
Propagated by homology from SMP0199382

Description
Cardiolipin (CL) is an important component of the inner mitochondrial membrane where it constitutes about 20% of the total lipid composition. It is essential for the optimal function of numerous enzymes that are involved in mitochondrial energy metabolism (Wikipedia). Cardiolipin biosynthesis occurs mainly in the mitochondria, but there also exists an alternative synthesis route for CDP-diacylglycerol that takes place in the endoplasmic reticulum. This second route may supplement this pathway. All membrane-localized enzymes are coloured dark green in the image. First, dihydroxyacetone phosphate (or glycerone phosphate) from glycolysis is used by the cytosolic enzyme glycerol-3-phosphate dehydrogenase [NAD(+)] to synthesize sn-glycerol 3-phosphate. Second, the mitochondrial outer membrane enzyme glycerol-3-phosphate acyltransferase esterifies an acyl-group to the sn-1 position of sn-glycerol 3-phosphate to form 1-acyl-sn-glycerol 3-phosphate (lysophosphatidic acid or LPA). Third, the enzyme 1-acyl-sn-glycerol-3-phosphate acyltransferase converts LPA into phosphatidic acid (PA or 1,2-diacyl-sn-glycerol 3-phosphate) by esterifying an acyl-group to the sn-2 position of the glycerol backbone. PA is then transferred to the inner mitochondrial membrane to continue cardiolipin synthesis. Fourth, magnesium-dependent phosphatidate cytidylyltransferase catalyzes the conversion of PA into CDP-diacylglycerol. Fifth, CDP-diacylglycerol--glycerol-3-phosphate 3-phosphatidyltransferase synthesizes phosphatidylglycerophosphate (PGP). Sixth, phosphatidylglycerophosphatase and protein-tyrosine phosphatase dephosphorylates PGP to form phosphatidylglycerol (PG). Last, cardiolipin synthase catalyzes the synthesis of cardiolipin by transferring a phosphatidyl group from a second CDP-diacylglycerol to PG. It requires a divalent metal cation cofactor.

References
PMID 15057822, PMID 22673903, PMID 15489334, PMID 15632090